One subsystem of AGORA2 Staphylococcus aureus subsp aureus 21178, a genome-scale metabolic model of Staphylococcus aureus subsp aureus 21178, version 2.01: 188 reactions and 146 genes (part 2 of 2).

- ATP [cytosol] + Glycylphenylalanine [extracellular space] + H2O [cytosol] -> ADP [cytosol] + Glycylphenylalanine [cytosol] + H+ [cytosol] + phosphate [cytosol]. Glycyl-L-phenylalanine transport via ABC system, encoded by (SA21178_RS16595 or SA21178_RS16575) or (SA21178_RS16605 or SA21178_RS16565) or (SA21178_RS16580 or SA21178_RS16600) or SA21178_RS06995 or (SA21178_RS16585 or SA21178_RS16590 or SA21178_RS15430).
- ATP [cytosol] + Glycylproline [extracellular space] + H2O [cytosol] -> ADP [cytosol] + Glycylproline [cytosol] + H+ [cytosol] + phosphate [cytosol]. Glycyl-L-proline transport via ABC system, encoded by (SA21178_RS16575 or SA21178_RS16595) or (SA21178_RS16565 or SA21178_RS16605) or (SA21178_RS16600 or SA21178_RS16580) or SA21178_RS06995 or (SA21178_RS15430 or SA21178_RS16590 or SA21178_RS16585).
- ATP [cytosol] + Glycyl-L-tyrosine [extracellular space] + H2O [cytosol] -> ADP [cytosol] + Glycyl-L-tyrosine [cytosol] + H+ [cytosol] + phosphate [cytosol]. Glycyl-L-tyrosine transport via ABC system, encoded by (SA21178_RS16575 or SA21178_RS16595) or (SA21178_RS16605 or SA21178_RS16565) or (SA21178_RS16580 or SA21178_RS16600) or SA21178_RS06995 or (SA21178_RS16590 or SA21178_RS16585 or SA21178_RS15430).
- Glycine [extracellular space] + H+ [extracellular space] <-> Glycine [cytosol] + H+ [cytosol]. Glycine Reversible Transport via Proton Symport, encoded by 904724.3.1168_7.peg or 904724.3.2760_7.peg.
- H2O [extracellular space] <-> H2O [cytosol]. H2O Transport via Diffusion, no gene assigned.
- Hydrogen sulfide [extracellular space] <-> Hydrogen sulfide [cytosol]. h2s transport (diffusion), no gene assigned.
- ATP [cytosol] + H2O [cytosol] + Protoheme [extracellular space] -> ADP [cytosol] + H+ [cytosol] + Protoheme [cytosol] + phosphate [cytosol]. Heme transport via ABC system (EC 3.6.3.41), encoded by SA21178_RS16780 and (SA21178_RS16345 or SA21178_RS08175 or SA21178_RS16770) and SA21178_RS16775.
- ATP [cytosol] + H2O [cytosol] + Hg2+ [cytosol] -> ADP [cytosol] + H+ [cytosol] + Hg2+ [extracellular space] + phosphate [cytosol]. Mercury (Hg+2) ABC transporter, encoded by SA21178_RS08875.
- L-histidine [cytosol] <-> L-histidine [extracellular space]. Transport of L-Histidine by Y+ Transporter, encoded by 904724.3.1294_16.peg.
- 4-Amino-5-hydroxymethyl-2-methylpyrimidine [extracellular space] + ATP [cytosol] + H2O [cytosol] -> 4-Amino-5-hydroxymethyl-2-methylpyrimidine [cytosol] + ADP [cytosol] + H+ [cytosol] + phosphate [cytosol]. Hydroxymethylpyrimidine transport via ABC, encoded by 904724.3.2735_29.peg.
- H+ [extracellular space] + L-isoleucine [extracellular space] <-> H+ [cytosol] + L-isoleucine [cytosol]. L-isoleucine reversible transport via proton symport, encoded by SA21178_RS05685 or SA21178_RS13575 or SA21178_RS15660.
- H+ [extracellular space] + Inosine [extracellular space] <-> H+ [cytosol] + Inosine [cytosol]. Inosine Transport in via Proton Symport, Reversible, encoded by SA21178_RS09670.
- Lactose [extracellular space] + Phosphoenolpyruvate [cytosol] -> Lactose 6-phosphate [cytosol] + Pyruvate [cytosol]. Lactose transport via PEP:Pyr PTS (EC 2.8.3.1), encoded by SA21178_RS06095 or SA21178_RS06100 or SA21178_RS06095.
- H+ [extracellular space] + L-leucine [extracellular space] <-> H+ [cytosol] + L-leucine [cytosol]. L-leucine reversible transport via proton symport, encoded by SA21178_RS13575 or SA21178_RS15660 or SA21178_RS05685.
- H+ [extracellular space] + L-lysine [cytosol] -> H+ [cytosol] + L-lysine [extracellular space]. L-lysine transport out via proton antiport (cytoplasm to extracellular), encoded by SA21178_RS14740.
- H+ [extracellular space] + L-lactate [extracellular space] <-> H+ [cytosol] + L-lactate [cytosol]. L-Lactate Reversible Transport via Proton Symport, encoded by SA21178_RS18825 or SA21178_RS04940.
- L-malate [extracellular space] + Sodium [extracellular space] <-> L-malate [cytosol] + Sodium [cytosol]. na1[c]/malate symporter, encoded by SA21178_RS12065.
- H+ [extracellular space] + L-malate [extracellular space] <-> H+ [cytosol] + L-malate [cytosol]. L-malate reversible transport via proton symport, encoded by SA21178_RS12065.
- ATP [cytosol] + H2O [cytosol] + Maltohexaose [extracellular space] -> ADP [cytosol] + H+ [cytosol] + Maltohexaose [cytosol] + phosphate [cytosol]. maltohexaose transport via ABC system, encoded by SA21178_RS15555 or SA21178_RS15550 or SA21178_RS15565 or SA21178_RS15560.
- ATP [cytosol] + H2O [cytosol] + maltotriose [extracellular space] -> ADP [cytosol] + H+ [cytosol] + maltotriose [cytosol] + phosphate [cytosol]. Maltotriose transport via ABC system (EC 3.6.3), encoded by SA21178_RS15565 and SA21178_RS15560 and SA21178_RS15555 and SA21178_RS15550.
- ATP [cytosol] + H2O [cytosol] + Maltose [extracellular space] -> ADP [cytosol] + H+ [cytosol] + Maltose [cytosol] + phosphate [cytosol]. maltose transport via ABC system (EC 3.6.3.19), encoded by SA21178_RS15565 or SA21178_RS15565 or (SA21178_RS15550 and SA21178_RS15555 and SA21178_RS15560).
- Maltose [extracellular space] + Phosphoenolpyruvate [cytosol] -> Maltose 6-phosphate [cytosol] + Pyruvate [cytosol]. maltose transport via PEP:Pyr PTS, encoded by SA21178_RS18230 and unknown gene and SA21178_RS15395 and SA21178_RS15395.
- D-Mannose 6-phosphate [extracellular space] + 2 phosphate [cytosol] -> D-Mannose 6-phosphate [cytosol] + 2 phosphate [extracellular space]. Mannose-6-phosphate transport via phosphate antiport, encoded by SA21178_RS15525.
- ATP [cytosol] + H2O [cytosol] + D-Mannose [extracellular space] -> ADP [cytosol] + H+ [cytosol] + D-Mannose [cytosol] + phosphate [cytosol]. mannose transport via ABC transporter, no gene assigned.
- D-Mannose [extracellular space] + Phosphoenolpyruvate [cytosol] -> D-Mannose 6-phosphate [cytosol] + Pyruvate [cytosol]. D-mannose transport via PEP:Pyr PTS, encoded by SA21178_RS11790 and unknown gene and SA21178_RS18230 and SA21178_RS11790 and SA21178_RS11790.
- ATP [cytosol] + H2O [cytosol] + L-methionyl-L-alanine [extracellular space] -> ADP [cytosol] + H+ [cytosol] + L-methionyl-L-alanine [cytosol] + phosphate [cytosol]. L-methionyl-L-alanine transport via ABC system, encoded by (SA21178_RS16595 or SA21178_RS16575) or (SA21178_RS16605 or SA21178_RS16565) or (SA21178_RS16580 or SA21178_RS16600) or SA21178_RS06995 or (SA21178_RS15430 or SA21178_RS16590 or SA21178_RS16585).
- ATP [cytosol] + H2O [cytosol] + D-Methionine [extracellular space] -> ADP [cytosol] + H+ [cytosol] + D-Methionine [cytosol] + phosphate [cytosol]. D-methionine transport via ABC system, encoded by (SA21178_RS07270 or SA21178_RS14260) and unknown gene and (SA21178_RS14255 or SA21178_RS07275).
- ATP [cytosol] + H2O [cytosol] + L-Methionine Sulfoxide [extracellular space] -> ADP [cytosol] + H+ [cytosol] + L-Methionine Sulfoxide [cytosol] + phosphate [cytosol]. L-methionine S-oxide transport via ABC system, encoded by (SA21178_RS07275 or SA21178_RS14255) and (SA21178_RS07270 or SA21178_RS14260) and unknown gene.
- ATP [cytosol] + H2O [cytosol] + L-methionine-R-sulfoxide [extracellular space] -> ADP [cytosol] + H+ [cytosol] + L-methionine-R-sulfoxide [cytosol] + phosphate [cytosol]. L-methionine R-oxide transport via ABC system, encoded by (SA21178_RS14255 or SA21178_RS07275) and unknown gene and (SA21178_RS07270 or SA21178_RS14260).
- ATP [cytosol] + H2O [cytosol] + L-methionine [extracellular space] -> ADP [cytosol] + H+ [cytosol] + L-methionine [cytosol] + phosphate [cytosol]. L-methionine transport via ABC system, encoded by 904724.3.1552_28.peg or 904724.3.1554_26.peg or 904724.3.1984_25.peg or 904724.3.1986_23.peg or 904724.3.2377_23.peg or 904724.3.657_23.peg or 904724.3.659_25.peg.
- H+ [extracellular space] + L-methionine [extracellular space] <-> H+ [cytosol] + L-methionine [cytosol]. L-methionine reversible transport via proton symport, encoded by 904724.3.1304.peg.
- Menaquinone 8 [cytosol] <-> Menaquinone 8 [extracellular space]. Menaquinone Secretion/ Uptake (Menaquinone 8), no gene assigned.
- D-Mannitol [extracellular space] + Phosphoenolpyruvate [cytosol] -> D-Mannitol 1-phosphate [cytosol] + Pyruvate [cytosol]. mannitol transport via PEP:Pyr PTS, encoded by SA21178_RS07205 and SA21178_RS07215 and SA21178_RS18230 and unknown gene and SA21178_RS07205.
- ATP [cytosol] + H2O [cytosol] + Mn2+ [extracellular space] -> ADP [cytosol] + H+ [cytosol] + Mn2+ [cytosol] + phosphate [cytosol]. manganese transport via ABC system (EC 3.6.3.35), encoded by SA21178_RS13925 and SA21178_RS13930 and unknown gene and SA21178_RS13920.
- H+ [extracellular space] + Mn2+ [extracellular space] -> H+ [cytosol] + Mn2+ [cytosol]. manganese transport in via proton symport, encoded by SA21178_RS03745.
- Menaquinone 7 [cytosol] -> Menaquinone 7 [extracellular space]. Menaquinone 7 secretion, no gene assigned.
- H+ [cytosol] + Nicotinate [cytosol] <-> H+ [extracellular space] + Nicotinate [extracellular space]. Nicotinic acid transport by proton symport reversible, no gene assigned.
- H+ [extracellular space] + Sodium [cytosol] -> H+ [cytosol] + Sodium [extracellular space]. sodium transport out via proton antiport, encoded by (SA21178_RS18420 or SA21178_RS13935 or SA21178_RS16495) or (SA21178_RS10605 and (SA21178_RS13935 or SA21178_RS18420 or SA21178_RS16495)).
- H+ [cytosol] + Nicotinamide [cytosol] <-> H+ [extracellular space] + Nicotinamide [extracellular space]. Nicotinamide transport by proton symport reversible, no gene assigned.
- Ammonium [extracellular space] <-> Ammonium [cytosol]. Transport of Ammonium ion (EC 3.2.1.18), no gene assigned.
- ATP [cytosol] + H2O [cytosol] + nickel [extracellular space] -> ADP [cytosol] + H+ [cytosol] + nickel [cytosol] + phosphate [cytosol]. nickel transport via ABC system (EC 3.6.3.24), encoded by SA21178_RS12080.
- H+ [extracellular space] + Nitrate [extracellular space] -> H+ [cytosol] + Nitrate [cytosol]. nitrate transport in via proton symport, encoded by SA21178_RS18715.
- Nitrite [cytosol] + Nitrate [extracellular space] -> Nitrite [extracellular space] + Nitrate [cytosol]. nitrate transport in via nitrite antiport, encoded by 904724.3.2810_9.peg.
- O2 [extracellular space] -> O2 [cytosol]. O2 transport in via diffusion, no gene assigned.
- ATP [cytosol] + H2O [cytosol] + Lead [cytosol] -> ADP [cytosol] + H+ [cytosol] + Lead [extracellular space] + phosphate [cytosol]. Lead (Pb+2) ABC transporter, encoded by SA21178_RS08875.
- Pimelate [extracellular space] <-> Pimelate [cytosol]. pimelate transport via diffusion, reversible, no gene assigned.
- ATP [cytosol] + H2O [cytosol] + phosphate [extracellular space] -> ADP [cytosol] + H+ [cytosol] + 2 phosphate [cytosol]. phosphate transport via ABC system (EC 3.6.3.27), encoded by SA21178_RS13565 and SA21178_RS13555 and SA21178_RS13560 and SA21178_RS13550.
- H+ [extracellular space] + phosphate [extracellular space] -> H+ [cytosol] + phosphate [cytosol]. PIt6b irreversible, encoded by SA21178_RS06275.
- 3 Sodium [extracellular space] + phosphate [extracellular space] -> 3 Sodium [cytosol] + phosphate [cytosol]. PIt7ir, encoded by SA21178_RS04925.
- Sodium [extracellular space] + (R)-Pantothenate [extracellular space] -> Sodium [cytosol] + (R)-Pantothenate [cytosol]. Pantothenate sodium symporter, encoded by 904724.3.785_1.peg.
- H+ [cytosol] + Diphosphate [cytosol] -> H+ [extracellular space] + Diphosphate [extracellular space]. Diphosphate export via proton symport, encoded by SA21178_RS06275.
- L-proline [extracellular space] <-> L-proline [cytosol]. Transport of Proline via Pat4, encoded by SA21178_RS13860.
- H+ [extracellular space] + L-proline [extracellular space] -> H+ [cytosol] + L-proline [cytosol]. L proline transport in via proton symport, encoded by SA21178_RS13860.
- Sodium [extracellular space] + L-proline [extracellular space] -> Sodium [cytosol] + L-proline [cytosol]. Na+/Proline-L Symporter, encoded by SA21178_RS07960.
- ATP [cytosol] + H2O [cytosol] + Putrescine [extracellular space] -> ADP [cytosol] + H+ [cytosol] + phosphate [cytosol] + Putrescine [cytosol]. Putrescine-ABC transport (EC 3.6.3.31), encoded by unknown gene and SA21178_RS03725 and unknown genes and SA21178_RS03720 and SA21178_RS03730 and SA21178_RS03715.
- H+ [extracellular space] + Riboflavin [extracellular space] <-> H+ [cytosol] + Riboflavin [cytosol]. riboflavin transport in via proton symport reversible, encoded by SA21178_RS04485.
- Phosphoenolpyruvate [cytosol] + Salicin [extracellular space] -> Pyruvate [cytosol] + Salicin 6-phosphate [cytosol]. salicin transport via PEP:Pyr PTS, encoded by unknown genes and SA21178_RS18230 and unknown gene.
- Phosphoenolpyruvate [cytosol] + D-glucitol [extracellular space] -> Pyruvate [cytosol] + D-Sorbitol 6-phosphate [cytosol]. D sorbitol transport via PEPPyr PTS, encoded by unknown genes and SA21178_RS18230 and unknown genes.
- H+ [extracellular space] + L-serine [extracellular space] <-> H+ [cytosol] + L-serine [cytosol]. L-serine reversible transport via proton symport, encoded by SA21178_RS10015 or SA21178_RS18425.
- ATP [cytosol] + H2O [cytosol] + Siroheme [extracellular space] -> ADP [cytosol] + H+ [cytosol] + phosphate [cytosol] + Siroheme [cytosol]. Siroheme transport via ABC system, no gene assigned.
- H+ [extracellular space] + sulfate [extracellular space] <-> H+ [cytosol] + sulfate [cytosol]. sulfate transport in via proton symport, no gene assigned.
- ATP [cytosol] + H2O [cytosol] + Spermidine [extracellular space] -> ADP [cytosol] + H+ [cytosol] + phosphate [cytosol] + Spermidine [cytosol]. spermidine transport via ABC system (EC 3.6.3.31), encoded by unknown gene and SA21178_RS03725 and unknown gene and SA21178_RS03715 and SA21178_RS03720 and unknown gene and SA21178_RS03730.
- H+ [extracellular space] + Succinate [extracellular space] <-> H+ [cytosol] + Succinate [cytosol]. succinate transport via proton symport, no gene assigned.
- Phosphoenolpyruvate [cytosol] + Sucrose [extracellular space] -> Pyruvate [cytosol] + Sucrose 6-phosphate [cytosol]. sucrose transport via PEP:Pyr PTS (EC 2.7.1.69), encoded by SA21178_RS18760 and unknown gene and SA21178_RS18230 and SA21178_RS18760.
- H+ [extracellular space] + Thymidine [extracellular space] <-> H+ [cytosol] + Thymidine [cytosol]. Thymidine Transport in via Proton Symport Reversible, encoded by SA21178_RS09670.
- Sodium [extracellular space] + Thymidine [extracellular space] -> Sodium [cytosol] + Thymidine [cytosol]. Thymidine Transport in via Sodium Symport, encoded by SA21178_RS05725.
- ATP [cytosol] + H2O [cytosol] + Thiamin [extracellular space] -> ADP [cytosol] + H+ [cytosol] + phosphate [cytosol] + Thiamin [cytosol]. thiamine transport via ABC system, no gene assigned.
- Thiamin [extracellular space] <-> Thiamin [cytosol]. Thiamine Transprot (Passive - Red Blood Cell), no gene assigned.
- H+ [extracellular space] + Trimethylamine N-oxide [extracellular space] <-> H+ [cytosol] + Trimethylamine N-oxide [cytosol]. Trimethylamine N-oxide transport via proton symport, reversible, no gene assigned.
- H+ [extracellular space] + trimethylamine [extracellular space] <-> H+ [cytosol] + trimethylamine [cytosol]. Trimethylamine transport via proton symport, reversible, no gene assigned.
- Phosphoenolpyruvate [cytosol] + Trehalose [extracellular space] -> Pyruvate [cytosol] + alpha,alpha-Trehalose 6-phosphate [cytosol]. trehalose transport via PEP:Pyr PTS (EC 2.7.1.69), encoded by unknown gene and SA21178_RS18230 and SA21178_RS14195 and SA21178_RS14195.
- H+ [extracellular space] + uracil [extracellular space] -> H+ [cytosol] + uracil [cytosol]. uracil transport in via proton symport, encoded by SA21178_RS14930.
- Urea [extracellular space] <-> Urea [cytosol]. Urea Transport via Facilitate Diffusion, encoded by SA21178_RS10530.
- H+ [extracellular space] + Uridine [extracellular space] <-> H+ [cytosol] + Uridine [cytosol]. Uridine Transport in via Proton Symport Reversible, encoded by SA21178_RS09670.
- Sodium [extracellular space] + Uridine [extracellular space] -> Sodium [cytosol] + Uridine [cytosol]. Uridine Transport in via Sodium Symport, encoded by SA21178_RS05725.
- H+ [extracellular space] + L-valine [extracellular space] <-> H+ [cytosol] + L-valine [cytosol]. L-valine reversible transport via proton symport, encoded by SA21178_RS05685 or SA21178_RS13575 or SA21178_RS15660.
- H+ [extracellular space] + Xanthine [extracellular space] -> H+ [cytosol] + Xanthine [cytosol]. xanthine transport in via proton symport, encoded by 904724.3.1376.peg.
- ATP [cytosol] + H2O [cytosol] + Zinc [extracellular space] -> ADP [cytosol] + H+ [cytosol] + phosphate [cytosol] + Zinc [cytosol]. zinc transport via ABC system (EC 3.6.3.5), encoded by unknown gene and SA21178_RS05630 and SA21178_RS05635.
- L-glutamate [extracellular space] + Sodium [extracellular space] -> L-glutamate [cytosol] + Sodium [cytosol]. Major Facilitator (Mfs) Tcdb:2.A.18.6.3, encoded by SA21178_RS10830.
- formaldehyde [extracellular space] <-> formaldehyde [cytosol]. Free Diffusion, no gene assigned.
- Chloride [extracellular space] <-> Chloride [cytosol]. Major Facilitator(MFS) TCDB:2.A.1.14.6, no gene assigned.
- 7-Aminoclonazepam [extracellular space] <-> 7-Aminoclonazepam [cytosol]. 7-Aminoclonazepam transport, reversible, hypothetical reaction, no gene assigned.
- 7-Amino Nitrozepam [extracellular space] <-> 7-Amino Nitrozepam [cytosol]. 7-Amino Nitrozepam transport, reversible, hypothetical reaction, no gene assigned.
- Chloramphenicol [extracellular space] <-> Chloramphenicol [cytosol]. Chloramphenicol transport, reversible, hypothetical reaction, no gene assigned.
- Clonazepam [extracellular space] <-> Clonazepam [cytosol]. Clonazepam transport, reversible, hypothetical reaction, no gene assigned.
- Nitrosochloramphenicol [extracellular space] <-> Nitrosochloramphenicol [cytosol]. Nitrosochloramphenicol transport, reversible, hypothetical reaction, no gene assigned.
- Nitrazepam, Benzalin, Neozepam [extracellular space] <-> Nitrazepam, Benzalin, Neozepam [cytosol]. Nitrazepam transport, reversible, hypothetical reaction, no gene assigned.
- Adenosylcobalamin [extracellular space] + ATP [cytosol] + H2O [cytosol] -> Adenosylcobalamin [cytosol] + ADP [cytosol] + H+ [cytosol] + phosphate [cytosol]. Adenosylcobalamin transport via ABC system, encoded by 904724.3.1943_55.peg or 904724.3.2459_55.peg.
- Adenosylcobalamin [cytosol] -> Adenosylcobalamin [extracellular space]. Release of B12 by SIMPle Diffusion, no gene assigned.
- ATP [cytosol] + Cob(I)alamin [extracellular space] + H2O [cytosol] -> ADP [cytosol] + Cob(I)alamin [cytosol] + H+ [cytosol] + phosphate [cytosol]. Cob(1)alamin transport via ABC system (EC 3.6.3.33), no gene assigned.
- Cob(I)alamin [cytosol] -> Cob(I)alamin [extracellular space]. Cobalamin secretion, no gene assigned.
- ATP [cytosol] + Cu2+ [extracellular space] + H2O [cytosol] -> ADP [cytosol] + Cu2+ [cytosol] + H+ [cytosol] + phosphate [cytosol]. Copper transport via ABC system (EC 3.6.3.4), encoded by SA21178_RS08875.
- ATP [cytosol] + Cu2+ [cytosol] + H2O [cytosol] -> ADP [cytosol] + Cu2+ [extracellular space] + H+ [cytosol] + phosphate [cytosol]. Copper export via ATPase (EC 3.6.3, 3.6.3.4), encoded by SA21178_RS08875.
- ATP [cytosol] + H2O [cytosol] + potassium [extracellular space] -> ADP [cytosol] + H+ [extracellular space] + potassium [cytosol] + phosphate [cytosol]. H+/K+ Gastric/Non-Gastric P-ATPase And ABC ATPase (EC 3.6.3.10, 3.6.3.12), encoded by SA21178_RS05045 or SA21178_RS05050 or SA21178_RS05040.
- potassium [extracellular space] <-> potassium [cytosol]. potassium transport via uniport reversible (facilitated diffusion), no gene assigned.
- H+ [extracellular space] + potassium [cytosol] -> H+ [cytosol] + potassium [extracellular space]. potassium proton antiporter irreversible, encoded by SA21178_RS13635.
- potassium [cytosol] + Ammonium [extracellular space] -> potassium [extracellular space] + Ammonium [cytosol]. ammonium transport out via K+ antiport, encoded by SA21178_RS12985.
- ATP [cytosol] + H2O [cytosol] + magnesium [extracellular space] -> ADP [cytosol] + H+ [cytosol] + magnesium [cytosol] + phosphate [cytosol]. magnesium transport via ABC system (EC 3.6.3.2), no gene assigned.
- magnesium [cytosol] <-> magnesium [extracellular space]. magnesium transport in/out via permease (no H+), encoded by SA21178_RS18765 or SA21178_RS10840.
- ATP [cytosol] + H2O [cytosol] + D-ribose [cytosol] -> ADP [cytosol] + H+ [cytosol] + phosphate [cytosol] + D-ribose [extracellular space]. D-ribose transport out via ABC system, encoded by unknown gene and SA21178_RS05910 and unknown genes.
- ATP [cytosol] + H2O [cytosol] + D-ribose [extracellular space] -> ADP [cytosol] + H+ [cytosol] + phosphate [cytosol] + D-ribose [cytosol]. D-ribose transport via ABC system (EC 3.6.3.17), encoded by unknown genes and SA21178_RS05910) or SA21178_RS05915.

Subsystem: Transport, extracellular